Riboflavin metabolism in an organism or community that the file does not name
Subsystem of Model Exported from COBRA Toolbox (WalhoutLab/eFPA), a genome-scale metabolic model of an organism or community that the file does not name. It holds 10 reactions and 25 genes.

- ATP + Riboflavin → H+ + ADP + FMN in the mitochondrion. RM00549 (EC 2.7.1.26), encoded by R10H10.6.
- H+ + ATP + FMN → Diphosphate + FAD in the mitochondrion. RM00161 (EC 2.7.7.2), encoded by flad-1.
- FAD + H2O → FMN + 2 H+ + AMP in the extracellular. RE00160 (EC 3.6.1.9), encoded by C27A7.1 or C27A7.3.
- FMN + H2O → Riboflavin + Phosphate in the extracellular. RE00548 (EC 3.1.3.2), encoded by acp-1.
- H2O + FAD → 2 H+ + AMP + FMN in the cytoplasm. RC00160 (EC 3.6.1.9), encoded by C27A7.1 or C27A7.3.
- H2O + FMN → Phosphate + Riboflavin in the cytoplasm. RC00548 (EC 3.1.3.2), encoded by F26C11.1 or ZK792.1 or pho-10 or pho-11 or pho-14 or pho-5 or pho-8 or Y94H6A.7 or F02E9.7 or C27A2.12 or acp-2 or acp-3 or acp-7 or pho-1 or pho-12 or pho-4 or pho-6 or pho-7 or pho-9.
- ATP + Riboflavin → H+ + ADP + FMN in the cytoplasm. RC00549 (EC 2.7.1.26), encoded by R10H10.6.
- H+ + ATP + FMN → Diphosphate + FAD in the cytoplasm. RC00161 (EC 2.7.7.2), encoded by flad-1.
- FAD → in the cytoplasm. DMN0022, encoded by NA.
- FAD → in the mitochondrion. DMN0023, encoded by NA.

Genes: F26C11.1, ZK792.1, pho-10, pho-11, pho-14, pho-5, pho-8, Y94H6A.7, F02E9.7, C27A2.12, acp-2, acp-3, acp-7, pho-1, pho-12, pho-4, pho-6, pho-7, pho-9, acp-1, flad-1, R10H10.6, C27A7.1, C27A7.3, NA